One subsystem of AGORA 1.03 Bacillus vallismortis DV1-F-3, a genome-scale metabolic model of Bacillus vallismortis DV1-F-3: 14 reactions and 10 genes.

1. DCMP Deaminase, EC 3.5.4.12
   dCMP + H2O + H+ <=> dUMP + Ammonium  (cytosol)
   Genes: g.23549.CDS.3541

2. 5-Nucleotidase (dUMP), EC 3.1.3.5, 3.1.3.89
   dUMP + H2O => Deoxyuridine + phosphate  (cytosol)
   Genes: g.23549.CDS.3597 or g.23549.CDS.499

3. dCTP aminohydrolase (dUMP-forming)
   dCTP + 2 H2O => dUMP + Ammonium + Diphosphate  (cytosol)
   Genes: g.23549.CDS.3618

4. Dihydropyrimidinase (5, 6-Dihydrouracil), EC 3.5.2.2
   5,6-dihydrouracil + H2O => N-carbamoyl-beta-alaninate + H+  (cytosol)
   Genes: g.23549.CDS.4101

5. DUTP Diphosphatase, EC 3.6.1.-, 3.6.1.23, 3.6.1.9
   dUTP + H2O => dUMP + H+ + Diphosphate  (cytosol)
   Genes: (g.23549.CDS.3197 or g.23549.CDS.3242) or g.23549.CDS.2333

6. 5-Nucleotidase (UMP), EC 3.1.3.5
   H2O + UMP => phosphate + Uridine  (cytosol)
   Genes: g.23549.CDS.3597 or g.23549.CDS.499

7. 5-Nucleotidase (dCMP), EC 3.1.3.5, 3.1.3.89
   dCMP + H2O => Deoxycytidine + phosphate  (cytosol)
   Genes: g.23549.CDS.3597 or g.23549.CDS.499

8. Deoxycytidine Deaminase, EC 3.5.4.5
   Deoxycytidine + H2O + H+ => Deoxyuridine + Ammonium  (cytosol)
   Genes: g.23549.CDS.3618 or g.23549.CDS.509

9. 5-Nucleotidase (CMP), EC 3.1.3.5, 3.1.3.91
   CMP + H2O => Cytidine + phosphate  (cytosol)
   Genes: g.23549.CDS.3597 or g.23549.CDS.499

10. Cytidine Deaminase, EC 3.5.4.5
   Cytidine + H2O + H+ => Ammonium + Uridine  (cytosol)
   Genes: g.23549.CDS.3618 or g.23549.CDS.509

11. 5-Nucleotidase (dTMP), EC 3.1.3.35, 3.1.3.5, 3.1.3.89
   dTMP + H2O => phosphate + Thymidine  (cytosol)
   Genes: g.23549.CDS.499 or g.23549.CDS.3597

12. 5, 6-Dihydrouracil:NAD+ Oxidoreductase
   5,6-dihydrouracil + NAD+ => H+ + NADH + uracil  (cytosol)
   Genes: g.23549.CDS.3808

13. 5, 6-Dihydrothymine:NAD+ Oxidoreductase, EC 1.3.1.1
   H+ + NADH + Thymine => 5,6-dihydrothymine + NAD+  (cytosol)
   Genes: g.23549.CDS.3808

14. Dihydropyrimidinase (Dihydrothymine), EC 3.5.2.2
   5,6-dihydrothymine + H2O => 3-Ureidoisobutyrate + H+  (cytosol)
   Genes: g.23549.CDS.4101

Subsystem: Pyrimidine catabolism